Triacylglycerol Degradation TG(22:1(13Z)/18:0/18:1(11Z)) (SMP0014068, PW014932)

Organism: Arabidopsis thaliana
Category: Metabolic

Steps
1. Water + TG(22:1(13Z)/18:0/18:1(11Z)) => DG(22:1(13Z)/18:0/0:0) + Hydrogen Ion + cis-Vaccenic acid; enzyme: triacylglycerol lipase (SDP1); EC 3.1.1.3
2. DG(22:1(13Z)/18:0/0:0) + Water => Hydrogen Ion + MG(0:0/18:0/0:0) + Erucic acid; enzyme: diglyceride lipase (?); EC 3.1.1.34/3.1.1.79
3. MG(0:0/18:0/0:0) => MG(18:0/0:0/0:0); spontaneous
4. Water + MG(18:0/0:0/0:0) => Glycerol + Stearic acid + Hydrogen Ion; enzyme: acylhydrolase (DSEL); EC 3.1.1.23
5. Glycerol + Adenosine triphosphate <=> Adenosine diphosphate + Hydrogen Ion + Glycerol 3-phosphate; enzyme: glycerol kinase (NHO1); EC 2.7.1.30
6. Transport: Glycerol 3-phosphate [Cytosol] => Glycerol 3-phosphate [Mitochondrial Inner Membrane]; transporter: glycerol 3-phosphate transporter (?)
7. Glycerol 3-phosphate + an electron-transfer quinone => Glycerone phosphate + electron-transfer quinol; enzyme: glycerol-3-phosphate dehydrogenase (SDP6); EC 1.1.5.3

Linked pathways
diacylglycerol and triacylglycerol biosynthesis via TG(22:1(13Z)/18:0/18:1(11Z))

Proteins
glycerol kinase (NHO1, Q9M8L4); acylhydrolase (DSEL, O49523); glycerol 3-phosphate transporter (?, Z0Z000); glycerol-3-phosphate dehydrogenase (SDP6, Q9SS48); diglyceride lipase (?, Z0Z000); triacylglycerol lipase (SDP1, Q9LZA6)

Metabolites
Adenosine diphosphate; Adenosine triphosphate; DG(22:1(13Z)/18:0/0:0); Erucic acid; Glycerol; Glycerol 3-phosphate; Glycerone phosphate; Hydrogen Ion; MG(0:0/18:0/0:0); MG(18:0/0:0/0:0); Stearic acid; TG(22:1(13Z)/18:0/18:1(11Z)); Water; an electron-transfer quinone; cis-Vaccenic acid; electron-transfer quinol

Description
In higher plants, the primary seed storage reserve is triacylglycerol rather than carbohydrates. Thus, triacylglycerol degradation is an important pathway from which plants obtain energy for growth. First, triacylglycerol lipase, an enzyme localized to the oil body (storage vacuole) membrane, catalyzes the conversion of a triglyceride into a 1,2-diglyceride. Second, the predicted enzyme diglyceride lipase (coloured orange in the image) is theorized to catalyze the conversion of a 1,2-diglyceride iinto a 2-acylglycerol. Third, a 2-acylglycerol is spontaneously converted into a 1-monoglyceride. Fourth, acylhydrolase catalyzes the conversion of a 1-monoglyceride into glycerol. Fifth, glycerol kinase catalyzes the conversion of glycerol into glycerol 3-phosphate. Sixth, glycerol-3-phosphate dehydrogenase (coloured dark green in the image), localized to the mitochondrial inner membrane, catalyzes the conversion of glycerol 3-phosphate into glycerone phosphate.

References
PMID 22303259, PMID 21477884, PMID 14756771, PMID 12586344